Pyruvate Metabolism in Escherichia coli str. K-12 substr. MG1655
Subsystem of iML1515_RBA (SchubertP/DeleteriousGenes), a genome-scale metabolic model of Escherichia coli str. K-12 substr. MG1655. It holds 19 reactions and 35 genes.

- Acetate + ATP + CoA → Acetyl-CoA + AMP + Diphosphate + fwd efficiency ACS_enzyme in the cytosol. Acetyl-CoA synthetase (EC 6.2.1.1), encoded by acs [b4069]. Rhea 23176, 23177; KEGG R00235; MetaNetX MNXR95413.
- CoA + 2 Flavodoxin semi oxidized + Pyruvate + rev efficiency POR5_enzyme ⇌ Acetyl-CoA + CO2 + 2 Flavodoxin reduced + H+ + fwd efficiency POR5_enzyme in the cytosol. Pyruvate synthase, encoded by ydbK [b1378]. MetaNetX MNXR103064.
- Acetaldehyde + CoA + NAD+ + rev efficiency ACALD_iso1_enzyme ⇌ Acetyl-CoA + H+ + NADH + fwd efficiency ACALD_iso1_enzyme in the cytosol. Acetaldehyde dehydrogenase (acetylating) (iso1) (EC 1.2.1.10), encoded by mhpF [b0351]. Rhea 23288, 23289; KEGG R00228; MetaNetX MNXR95210.
- Acetaldehyde + CoA + NAD+ + rev efficiency ACALD_iso2_enzyme ⇌ Acetyl-CoA + H+ + NADH + fwd efficiency ACALD_iso2_enzyme in the cytosol. Acetaldehyde dehydrogenase (acetylating) (iso2) (EC 1.2.1.10), encoded by adhE [b1241]. Rhea 23288, 23289; KEGG R00228; MetaNetX MNXR95210.
- Acetyl-CoA + Phosphate + rev efficiency PTAr_iso1_enzyme ⇌ Acetyl phosphate + CoA + fwd efficiency PTAr_iso1_enzyme in the cytosol. Phosphotransacetylase (iso1) (EC 2.3.1.8), encoded by pta [b2297]. Rhea 19521, 19522; KEGG R00230; MetaNetX MNXR103319.
- Acetyl-CoA + Phosphate + rev efficiency PTAr_iso2_enzyme ⇌ Acetyl phosphate + CoA + fwd efficiency PTAr_iso2_enzyme in the cytosol. Phosphotransacetylase (iso2) (EC 2.3.1.8), encoded by eutD [b2458]. Rhea 19521, 19522; KEGG R00230; MetaNetX MNXR103319.
- Acetate + ATP + rev efficiency ACKr_iso1_enzyme ⇌ Acetyl phosphate + ADP + fwd efficiency ACKr_iso1_enzyme in the cytosol. Acetate kinase (iso1) (EC 2.7.2.1, 2.7.2.15), encoded by purT [b1849]. Rhea 11352, 11353; KEGG R00315; MetaNetX MNXR95269.
- Acetate + ATP + rev efficiency ACKr_iso2_enzyme ⇌ Acetyl phosphate + ADP + fwd efficiency ACKr_iso2_enzyme in the cytosol. Acetate kinase (iso2) (EC 2.7.2.1, 2.7.2.15), encoded by ackA [b2296]. Rhea 11352, 11353; KEGG R00315; MetaNetX MNXR95269.
- Acetate + ATP + rev efficiency ACKr_iso3_enzyme ⇌ Acetyl phosphate + ADP + fwd efficiency ACKr_iso3_enzyme in the cytosol. Acetate kinase (iso3) (EC 2.7.2.1, 2.7.2.15), encoded by tdcD [b3115]. Rhea 11352, 11353; KEGG R00315; MetaNetX MNXR95269.
- H+ + Oxaloacetate → CO2 + Pyruvate + fwd efficiency OAADC_enzyme in the cytosol. Oxaloacetate decarboxylase (EC 1.1.1.38, 1.1.1.40, 4.1.1.3), encoded by eda [b1850]. Rhea 15641, 15642; KEGG R00217; MetaNetX MNXR102097.
- D-Lactate + NAD+ + rev efficiency LDH_D_enzyme ⇌ H+ + NADH + Pyruvate + fwd efficiency LDH_D_enzyme in the cytosol. D-lactate dehydrogenase (EC 1.1.1.28), encoded by ldhA [b1380]. Rhea 16369, 16370; KEGG R00704; MetaNetX MNXR101037.
- CoA + Pyruvate → Acetyl-CoA + Formate + fwd efficiency PFL_iso1_enzyme in the cytosol. Pyruvate formate lyase (iso1) (EC 2.3.1.54), encoded by pflA [b0902] and pflB [b0903]. Rhea 11844, 11845; KEGG R00212; MetaNetX MNXR102514.
- Formate + H+ → CO2 + Hydrogen + fwd efficiency FHL_iso1_enzyme in the cytosol. Formate-hydrogen lyase (iso1), encoded by hyfA [b2481] and hyfB [b2482] and hyfC [b2483] and hyfD [b2484] and hyfE [b2485] and hyfF [b2486] and hyfG [b2487] and hyfH [b2488] and hyfI [b2489] and hyfJ [b2490] and fdhF [b4079]. Rhea 27610, 27611; MetaNetX MNXR99594. Closed in the default model.
- Formate + H+ → CO2 + Hydrogen + fwd efficiency FHL_iso2_enzyme in the cytosol. Formate-hydrogen lyase (iso2), encoded by hycG [b2719] and hycF [b2720] and hycE [b2721] and hycD [b2722] and hycC [b2723] and hycB [b2724] and fdhF [b4079]. Rhea 27610, 27611; MetaNetX MNXR99594. Closed in the default model.
- CoA + Pyruvate → Acetyl-CoA + Formate + fwd efficiency PFL_iso2_enzyme in the cytosol. Pyruvate formate lyase (iso2) (EC 2.3.1.54), encoded by pflA [b0902] and pflB [b0903] and grcA [b2579]. Rhea 11844, 11845; KEGG R00212; MetaNetX MNXR102514.
- CoA + Pyruvate → Acetyl-CoA + Formate + fwd efficiency PFL_iso3_enzyme in the cytosol. Pyruvate formate lyase (iso3) (EC 2.3.1.54), encoded by pflA [b0902] and tdcE [b3114]. Rhea 11844, 11845; KEGG R00212; MetaNetX MNXR102514.
- CoA + Pyruvate → Acetyl-CoA + Formate + fwd efficiency PFL_iso4_enzyme in the cytosol. Pyruvate formate lyase (iso4) (EC 2.3.1.54), encoded by pflD [b3951] and pflC [b3952]. Rhea 11844, 11845; KEGG R00212; MetaNetX MNXR102514.
- Ethanol + NAD+ + rev efficiency ALCD2x_iso1_enzyme ⇌ Acetaldehyde + H+ + NADH + fwd efficiency ALCD2x_iso1_enzyme in the cytosol. Alcohol dehydrogenase (ethanol) (iso1) (EC 1.1.1.1, 1.1.1.71), encoded by adhE [b1241]. Rhea 25290, 25291; KEGG R00754; MetaNetX MNXR95725.
- Ethanol + NAD+ + rev efficiency ALCD2x_iso2_enzyme ⇌ Acetaldehyde + H+ + NADH + fwd efficiency ALCD2x_iso2_enzyme in the cytosol. Alcohol dehydrogenase (ethanol) (iso2) (EC 1.1.1.1, 1.1.1.71), encoded by adhP [b1478]. Rhea 25290, 25291; KEGG R00754; MetaNetX MNXR95725.